Glycolysis / Gluconeogenesis in Bifidobacterium imperatoris
Subsystem of 2020965.0 (lanl/friendlyNets), a genome-scale metabolic model of Bifidobacterium imperatoris. It holds 14 reactions and 18 genes.
The model file names no subsystems; reactions are grouped by the subsystem or pathway that their identifiers have in BiGG, VMH, KEGG or MetaCyc, so a group may be only a fragment of its pathway.

reaction | equation | compartment | EC | gene rule | PMID
rxn03482_c0: Salicin 6-phosphate glucohydrolase | H2O + Salicin-6P -> beta-D-Glucose 6-phosphate + Saligenin | cytosol | 3.2.1.86 | QSY57906.1 | -
rxn02380_c0: beta-D-Glucose 6-phosphate ketol-isomerase | beta-D-Glucose 6-phosphate <-> D-fructose-6-phosphate | cytosol | 5.3.1.9 | QSY58121.1 | -
rxn00781_c0: D-Glyceraldehyde-3-phosphate:NAD+ oxidoreductase(phosphorylating) | NAD + Phosphate + Glyceraldehyde3-phosphate <-> 1,3-Bisphospho-D-glycerate + NADH + H+ | cytosol | 1.2.1.12, 1.2.1.59 | QSY57664.1 | -
rxn01100_c0: ATP:3-phospho-D-glycerate 1-phosphotransferase | ATP + 3-Phosphoglycerate <-> ADP + 1,3-Bisphospho-D-glycerate | cytosol | 2.7.2.3 | QSY57477.1 | -
rxn00499_c0: (S)-Lactate:NAD+ oxidoreductase | NAD + L-Lactate <-> NADH + Pyruvate + H+ | cytosol | 1.1.1.27 | QSY57480.1 or QSY57695.1 | -
rxn00148_c0: ATP:pyruvate 2-O-phosphotransferase | ATP + Pyruvate -> ADP + Phosphoenolpyruvate + H+ | cytosol | 2.7.1.40 | QSY57183.1 | -
rxn00459_c0: 2-phospho-D-glycerate hydro-lyase (phosphoenolpyruvate-forming) | 2-Phospho-D-glycerate <-> H2O + Phosphoenolpyruvate | cytosol | 4.2.1.11 | QSY57154.1 | -
rxn00011_c0: pyruvate:thiamin diphosphate acetaldehydetransferase (decarboxylating) | Pyruvate + TPP + H+ -> 2-Hydroxyethyl-ThPP + CO2 | cytosol | 1.2.4.1, 2.2.1.6, 4.1.1.1 | QSY58135.1 and QSY58134.1 | -
rxn00747_c0: D-glyceraldehyde-3-phosphate aldose-ketose-isomerase | Glyceraldehyde3-phosphate <-> Glycerone-phosphate | cytosol | 5.3.1.1 | QSY57478.1 | -
rxn03481_c0: Arbutin 6-phosphate glucohydrolase | H2O + Arbutin-6P -> Quinol + beta-D-Glucose 6-phosphate | cytosol | 3.2.1.86 | QSY57906.1 | -
rxn01106_c0: 2-Phospho-D-glycerate 2,3-phosphomutase | 2-Phospho-D-glycerate <-> 3-Phosphoglycerate | cytosol | 5.4.2.1, 5.4.2.11, 5.4.2.12 | QSY56865.1 | -
rxn00543_c0: Ethanol:NAD+ oxidoreductase | Ethanol + NAD <-> NADH + H+ + Acetaldehyde | cytosol | 1.1.1.1, 1.1.1.71 | QSY57936.1 or QSY56785.1 | -
rxn00506_c0: Acetaldehyde:NAD+ oxidoreductase | H2O + NAD + Acetaldehyde -> NADH + Acetate + 2 H+ | cytosol | 1.2.1.3, 1.2.1.5 | QSY57915.1 or QSY58733.1 | -
rxn00704_c0: alpha-D-Glucose 1-phosphate 1,6-phosphomutase | Glucose-1-phosphate <-> D-glucose-6-phosphate | cytosol | 5.4.2.2, 5.4.2.5 | QSY56830.1 or QSY57170.1 | -

Genes: QSY57183.1, QSY57906.1, QSY57664.1, QSY57915.1, QSY58733.1, QSY58121.1, QSY57480.1, QSY57695.1, QSY57478.1, QSY57477.1, QSY56865.1, QSY57936.1, QSY56785.1, QSY58135.1, QSY58134.1, QSY57154.1, QSY56830.1, QSY57170.1